Nucleotide salvage pathway in Eubacterium ramulus ATCC 29099
Subsystem of AGORA2 Eubacterium ramulus ATCC 29099, a genome-scale metabolic model of Eubacterium ramulus ATCC 29099, version 2.01. It holds 4 reactions and 3 genes.

1. Adenine Phosphoribosyltransferase (ADPT), EC 2.4.2.7, 2.4.2.8
   Adenine + 5-Phospho-alpha-D-ribose 1-diphosphate → AMP + Diphosphate  (cytosol)
   Genes: g.208433.CDS.982

2. Guanine Phosphoribosyltransferase (GUAPRT), EC 2.4.2.22, 2.4.2.7, 2.4.2.8
   Guanine + 5-Phospho-alpha-D-ribose 1-diphosphate → GMP + Diphosphate  (cytosol)
   Genes: g.208433.CDS.2204

3. Hypoxanthine Phosphoribosyltransferase (Hypoxanthine) (HXPRT), EC 2.4.2.8
   Hypoxanthine + 5-Phospho-alpha-D-ribose 1-diphosphate → IMP + Diphosphate  (cytosol)
   Genes: g.208433.CDS.2204

4. uracil phosphoribosyltransferase (UPPRT), EC 2.4.2.9
   5-Phospho-alpha-D-ribose 1-diphosphate + uracil → Diphosphate + UMP  (cytosol)
   Genes: g.208433.CDS.1813 and unknown gene